CoA synthesis in Pseudomonas putida S16
Subsystem of AGORA2 Pseudomonas putida S16, a genome-scale metabolic model of Pseudomonas putida S16, version 2.01. It holds 12 reactions and 11 genes.
Reactions are grouped by the subsystem they have in other AGORA2 strains.

1. 3-methyl-2-oxobutanoate hydroxymethyltransferase, EC 2.1.2.11
   3-methyl-2-oxobutanoate + H2O + 5,10-Methylenetetrahydrofolate -> 2-Dehydropantoate + 5,6,7,8-Tetrahydrofolate  (cytoplasm)
   Genes: 1042876.5.4622.peg

2. 2-dehydropantoate 2-reductase, EC 1.1.1.169
   2-Dehydropantoate + H+ + NADPH -> NADP+ + (R)-Pantoate  (cytoplasm)
   Genes: 1042876.5.1934.peg or 1042876.5.4417.peg

3. pantothenate synthase, EC 6.3.2.1
   beta-alanine + ATP + (R)-Pantoate -> AMP + H+ + (R)-Pantothenate + Diphosphate  (cytoplasm)
   Genes: 1042876.5.4623.peg

4. Pantothenate Kinase, EC 2.7.1.33
   ATP + (R)-Pantothenate -> D-4-Phosphopantothenate + ADP + H+  (cytoplasm)
   Genes: 1042876.5.443_9.peg

5. Phosphopantothenate-Cysteine Ligase, EC 6.3.2.-, 6.3.2.5
   D-4-Phosphopantothenate + ATP + L-cysteine -> N-((R)-4-Phosphopantothenoyl)-L-cysteine + AMP + H+ + Diphosphate  (cytoplasm)
   Genes: PPS_RS26465

6. Phosphopantothenoylcysteine Decarboxylase, EC 4.1.1.36
   N-((R)-4-Phosphopantothenoyl)-L-cysteine + H+ -> CO2 + Pantetheine 4-phosphate  (cytoplasm)
   Genes: 1042876.5.5224.peg

7. Phosphopantetheine Adenylyltransferase (Ec 2.7.7.3)
   ATP + H+ + Pantetheine 4-phosphate -> Dephospho-CoA + Diphosphate  (cytoplasm)
   Genes: 1042876.5.5054_15.peg

8. Dephospho Coenzyme A Kinase, EC 2.7.1.24
   ATP + Dephospho-CoA -> ADP + CoA + H+  (cytoplasm)
   Genes: 1042876.5.638_12.peg

9. ATP:Pantothenate 4-Phosphotransferase, EC 2.7.1.33
   ATP + pantetheine <-> ADP + H+ + Pantetheine 4-phosphate  (cytoplasm)
   Genes: 1042876.5.443_9.peg

10. (R)-4-Phosphopantothenate:L-Cysteine Ligase Ec:6.3.2.5
   D-4-Phosphopantothenate + CTP + L-cysteine -> N-((R)-4-Phosphopantothenoyl)-L-cysteine + CMP + H+ + Diphosphate  (cytoplasm)
   Genes: 1042876.5.5224.peg

11. acyl-carrier protein synthase, EC 2.7.8.7
   apoprotein + CoA -> acyl carrier protein + H+ + adenosine 3,5-bismonophosphate(4-)  (cytoplasm)
   Genes: PPS_RS20895

12. [acyl-carrier-protein] phosphodiesterase, EC 3.1.4.14
   acyl carrier protein + H2O -> apoprotein + H+ + Pantetheine 4-phosphate  (cytoplasm)
   Genes: PPS_RS22265